L-arginine biosynthesis I (via L-ornithine) in an organism or community that the file does not name
Subsystem of GCA_003479805.1 (dienerlab/2026_strain_course), a genome-scale metabolic model of an organism or community that the file does not name. It holds 9 reactions and 9 genes.

reaction | equation | compartment | EC | gene rule | PMID
rxn00414_c0: hydrogen-carbonate:L-glutamine amido-ligase (ADP-forming, carbamate-phosphorylating) | H2O + 2 ATP + L-Glutamine + H2CO3 -> Phosphate + 2 H+ + 2 ADP + L-Glutamate + Carbamoylphosphate | cytosol | 6.3.5.5 | QUHV01000019_1_2 and QUHV01000019_1_3 | -
rxn00192_c0: Acetyl-CoA:L-glutamate N-acetyltransferase | L-Glutamate + Acetyl-CoA -> H+ + CoA + N-Acetyl-L-glutamate | cytosol | 2.3.1.1 | QUHV01000005_1_56 or QUHV01000015_1_35 | -
rxn01917_c0: ATP:N-acetyl-L-glutamate 5-phosphotransferase | ATP + N-Acetyl-L-glutamate <-> ADP + n-acetylglutamyl-phosphate | cytosol | 2.7.2.8 | QUHV01000015_1_34 | -
rxn02465_c0: N-acetyl-L-glutamate-5-semialdehyde:NADP+ 5-oxidoreductase (phosphrylating) | Phosphate + NADP + 2-Acetamido-5-oxopentanoate <-> H+ + NADPH + n-acetylglutamyl-phosphate | cytosol | 1.2.1.38 | QUHV01000015_1_36 | -
rxn01637_c0: N2-Acetyl-L-ornithine:2-oxoglutarate aminotransferase | 2-Oxoglutarate + N-Acetylornithine <-> L-Glutamate + 2-Acetamido-5-oxopentanoate | cytosol | 2.6.1.11 | QUHV01000015_1_33 | -
rxn01019_c0: Carbamoyl-phosphate:L-ornithine carbamoyltransferase | Carbamoylphosphate + Ornithine -> Phosphate + H+ + Citrulline | cytosol | 2.1.3.3 | QUHV01000012_1_34 | -
rxn01434_c0: L-Citrulline:L-aspartate ligase (AMP-forming) | ATP + L-Aspartate + Citrulline -> PPi + 2 H+ + AMP + L-Argininosuccinate | cytosol | 6.3.4.5 | QUHV01000005_1_57 | -
rxn00802_c0: 2-(Nomega-L-arginino)succinate arginine-lyase (fumarate-forming) | L-Argininosuccinate <-> Fumarate + L-Arginine | cytosol | 4.3.2.1 | QUHV01000005_1_56 | -
rxn07456_c0: rxn07456 | 2 ATP + NH3 + H2CO3 -> Phosphate + 2 H+ + 2 ADP + Carbamoylphosphate | cytosol | 6.3.5.5 | QUHV01000019_1_2 and QUHV01000019_1_3 | -